Th1_Cell_SpecificModel (HelikarLab/COMO): Fatty acid synthesis (part 1 of 2)
Organism: Homo sapiens
204 reactions and 49 genes.

1. Fatty Acyl Coenzyme A Desaturase (N-C18:2CoA -> N-C18:3CoA) (DESAT18_9), EC 1.14.99.25
   H+ + Linoleic Coenzyme A + NADH + Oxygen => 2 H2O + Gamma-Linolenoyl Coenzyme A + NAD+  (cytoplasm)
   Genes: FADS2 or FADS1
   Note: for homo sapiens, noted to actually be NADH-cyt b5, using NADH at present NJ

2. Fatty-Acyl Coenzyme A Elongation (N-C18:3CoA) (FAEL183), EC 2.3.1.86
   5 H+ + Gamma-Linolenoyl Coenzyme A + Malonyl Coenzyme A + 4 NADPH + Oxygen => CO2 + CoA + Dihomo-Gamma-Linolenyl Coenzyme A + 3 H2O + 4 NADP+  (cytoplasm)
   Genes: ELOVL4 or ELOVL6 or ELOVL5 or ELOVL2
   Note: fatty acid elongation step NJ

3. Fatty Acyl Coenzyme A Desaturase (N-C20:3CoA -> N-C20:4CoA) (DESAT20_1), EC 1.14.19.1
   Dihomo-Gamma-Linolenyl Coenzyme A + H+ + NADH + Oxygen => Arachidonoyl Coenzyme A + 2 H2O + NAD+  (cytoplasm)
   Genes: FADS1
   Note: for homo sapiens, noted to actually be NADH-cyt b5, using NADH at present NJ

4. Fatty-Acyl Coenzyme A Elongation (N-C20:4CoA) (FAEL204), EC 2.3.1.86
   Arachidonoyl Coenzyme A + 5 H+ + Malonyl Coenzyme A + 4 NADPH + Oxygen => Adrenoyl Coenzyme A + CO2 + CoA + 3 H2O + 4 NADP+  (cytoplasm)
   Genes: ELOVL4 or ELOVL6 or ELOVL5 or ELOVL2
   Note: fatty acid elongation step NJ

5. HMR 2393 (HMR_2393), EC 2.3.1.85
   Adrenoyl Coenzyme A + H+ + NADPH + Oxygen => (4Z,7Z,10Z,13Z,16Z)-Docosapentaenoyl Coenzyme A + 2 H2O + NADP+  (cytoplasm)

6. Very-Long-Chain 3-Oxoacyl Coenzyme A Synthase (HMR_2395), EC 2.3.1.199
   Adrenoyl Coenzyme A + H+ + Malonyl Coenzyme A => 3-Oxo-Tetracosa-9,12,15,18-All-Cis-Tetraenoyl Coenzyme A + CO2 + CoA  (cytoplasm)
   Genes: ELOVL5 or ELOVL1 or ELOVL4 or ELOVL3 or ELOVL7 or ELOVL6 or ELOVL2

7. HMR 2380 (HMR_2380), EC 1.14.19.-
   Dihomo-Gamma-Linolenyl Coenzyme A + H+ + NADPH + Oxygen => Arachidonoyl Coenzyme A + 2 H2O + NADP+  (cytoplasm)
   Genes: FADS2 or FADS1 or FADS3

8. Fatty Acyl Coenzyme A Desaturase (N-C22:4CoA -> N-C22:5CoA) (DESAT22_1p), EC 1.14.19.1
   Adrenoyl Coenzyme A + H+ + NADH + Oxygen => (4Z,7Z,10Z,13Z,16Z)-Docosapentaenoyl Coenzyme A + 2 H2O + NAD+  (peroxisome)

9. Fatty Acyl Coenzyme A Desaturase (N-C22:5CoA -> N-C22:6CoA) (DESAT22_2p), EC 1.14.19.1
   Docosa-7,10,13,16,19-All-Cis-Pentaenoyl Coenzyme A + H+ + NADH + Oxygen => Cervonyl Coenzyme A + 2 H2O + NAD+  (peroxisome)

10. Fatty-Acyl Coenzyme A Elongation (N-C20:5CoA) (FAEL205), EC 2.3.1.86
   5 H+ + Malonyl Coenzyme A + 4 NADPH + Oxygen + Eicosa-5,8,11,14,17-All-Cis-Pentaenoyl Coenzyme A => Docosa-7,10,13,16,19-All-Cis-Pentaenoyl Coenzyme A + CO2 + CoA + 3 H2O + 4 NADP+  (cytoplasm)
   Genes: ELOVL4 or ELOVL6 or ELOVL5 or ELOVL2
   Note: fatty acid elongation step NJ

11. HMR 2495 (HMR_2495), EC 2.3.1.199
   Docosa-7,10,13,16,19-All-Cis-Pentaenoyl Coenzyme A + H+ + NADPH + Oxygen => Cervonyl Coenzyme A + 2 H2O + NADP+  (cytoplasm)

12. Fatty Acyl Coenzyme A Synthase (N-C8:0CoA), Lumped Reaction (FAS80COA_L), EC 2.3.1.86
   Acetyl Coenzyme A + 9 H+ + 3 Malonyl Coenzyme A + 6 NADPH => 3 CO2 + 3 CoA + 3 H2O + 6 NADP+ + Octanoyl Coenzyme A (N-C8:0 Coenzyme A)  (cytoplasm)
   Genes: FASN

13. Fatty Acyl Coenzyme A Synthase (N-C10:0CoA) (FAS100COA), EC 2.3.1.86
   3 H+ + Malonyl Coenzyme A + 2 NADPH + Octanoyl Coenzyme A (N-C8:0 Coenzyme A) => CO2 + CoA + Decanoyl Coenzyme A (N-C10:0 Coenzyme A) + H2O + 2 NADP+  (cytoplasm)
   Genes: ((FASN)) or ((FASN) and (ELOVL6)) and ((ELOVL5)) and ((ELOVL2))

14. Fatty-Acyl Coenzyme A Synthase (N-C12:0CoA) (FAS120COA), EC 2.3.1.86
   Decanoyl Coenzyme A (N-C10:0 Coenzyme A) + 3 H+ + Malonyl Coenzyme A + 2 NADPH => CO2 + CoA + Lauroyl Coenzyme A + H2O + 2 NADP+  (cytoplasm)
   Genes: ((FASN)) or ((FASN) and (ELOVL6)) and ((ELOVL5)) and ((ELOVL2))

15. Fatty-Acyl Coenzyme A Synthase (N-C14:0CoA) (FAS140COA), EC 2.3.1.86
   Lauroyl Coenzyme A + 3 H+ + Malonyl Coenzyme A + 2 NADPH => CO2 + CoA + H2O + 2 NADP+ + Myristoyl Coenzyme A  (cytoplasm)
   Genes: ((FASN)) or ((FASN) and (ELOVL6)) and ((ELOVL5)) and ((ELOVL2))

16. Fatty-Acyl Coenzyme A Synthase (N-C16:0CoA) (FAS160COA), EC 2.3.1.86
   3 H+ + Malonyl Coenzyme A + 2 NADPH + Myristoyl Coenzyme A => CO2 + CoA + H2O + 2 NADP+ + Palmitoyl Coenzyme A (N-C16:0 Coenzyme A)  (cytoplasm)
   Genes: ((FASN)) or ((FASN) and (ELOVL6)) and ((ELOVL5)) and ((ELOVL2))

17. Fatty-Acyl Coenzyme A Synthase (N-C18:0CoA) (FAS180COA), EC 2.3.1.86
   3 H+ + Malonyl Coenzyme A + 2 NADPH + Palmitoyl Coenzyme A (N-C16:0 Coenzyme A) => CO2 + CoA + H2O + 2 NADP+ + Stearoyl Coenzyme A (N-C18:0 Coenzyme A)  (cytoplasm)
   Genes: ((FASN)) or ((FASN) and (ELOVL6)) and ((ELOVL5)) and ((ELOVL2))

18. Stearoyl Coenzyme A 9-Desaturase (HMR_2292), EC 1.14.19.1
   H+ + NADPH + Oxygen + Stearoyl Coenzyme A (N-C18:0 Coenzyme A) => 13Z-Octadecenoyl Coenzyme A + 2 H2O + NADP+  (cytoplasm)
   Genes: SCD or SCD5

19. Stearoyl Coenzyme A 9-Desaturase (HMR_2293), EC 1.14.19.1
   H+ + NADPH + Oxygen + Stearoyl Coenzyme A (N-C18:0 Coenzyme A) => 2 H2O + NADP+ + 11Z-Octadecenoyl Coenzyme A  (cytoplasm)
   Genes: SCD or SCD5

20. Very-Long-Chain 3-Oxoacyl Coenzyme A Synthase (HMR_2342), EC 2.3.1.199
   H+ + Malonyl Coenzyme A + 11Z-Octadecenoyl Coenzyme A => 3-Oxo-13-Cis-Eicosenoyl Coenzyme A + CO2 + CoA  (cytoplasm)
   Genes: ELOVL5 or ELOVL1 or ELOVL4 or ELOVL3 or ELOVL7 or ELOVL6 or ELOVL2

21. Very-Long-Chain 3-Oxoacyl Coenzyme A Reductase (HMR_2343), EC 1.1.1.330
   3-Oxo-13-Cis-Eicosenoyl Coenzyme A + H+ + NADPH => 3(S)-Hydroxy-13-Cis-Eicosenoyl Coenzyme A + NADP+  (cytoplasm)
   Genes: HSD17B12

22. Very-Long-Chain (3R)-3-Hydroxyacyl Coenzyme A Dehydratase (HMR_2344), EC 4.2.1.134
   3(S)-Hydroxy-13-Cis-Eicosenoyl Coenzyme A => Trans,Cis-2,13-Eicosadienoyl Coenzyme A + H2O  (cytoplasm)
   Genes: HACD3 or HIGD2A or HACD1 or HACD4 or HACD2

23. Very-Long-Chain Enoyl Coenzyme A Reductase (HMR_2345), EC 1.3.1.93
   Trans,Cis-2,13-Eicosadienoyl Coenzyme A + H+ + NADPH => 13Z-Eicosenoyl Coenzyme A + NADP+  (cytoplasm)
   Genes: TECR or TECRL

24. Stearoyl Coenzyme A 9-Desaturase (HMR_2294), EC 1.14.19.1
   H+ + NADPH + Oxygen + Stearoyl Coenzyme A (N-C18:0 Coenzyme A) => 2 H2O + NADP+ + Octadecenoyl Coenzyme A (N-C18:1 Coenzyme A)  (cytoplasm)
   Genes: SCD or SCD5 or FADS6

25. HMR 2359 (HMR_2359), EC 1.14.19.-
   H+ + NADPH + Oxygen + Octadecenoyl Coenzyme A (N-C18:1 Coenzyme A) => 2 H2O + (6Z,9Z)-Octadecadienoyl Coenzyme A + NADP+  (cytoplasm)
   Genes: FADS2 or FADS1 or FADS3

26. Very-Long-Chain 3-Oxoacyl Coenzyme A Synthase (HMR_2361), EC 2.3.1.199
   H+ + (6Z,9Z)-Octadecadienoyl Coenzyme A + Malonyl Coenzyme A => 3-Oxo-Eicosadienoyl Coenzyme A + CO2 + CoA  (cytoplasm)
   Genes: ELOVL5 or ELOVL1 or ELOVL4 or ELOVL3 or ELOVL7 or ELOVL6 or ELOVL2

27. Very-Long-Chain 3-Oxoacyl Coenzyme A Reductase (HMR_2362), EC 1.1.1.330
   3-Oxo-Eicosadienoyl Coenzyme A + H+ + NADPH => 3(S)-Hydroxy-3-Oxo-Eicosadienoyl Coenzyme A + NADP+  (cytoplasm)
   Genes: HSD17B12

28. Very-Long-Chain (3R)-3-Hydroxyacyl Coenzyme A Dehydratase (HMR_2363), EC 4.2.1.134
   3(S)-Hydroxy-3-Oxo-Eicosadienoyl Coenzyme A => Trans,Cis-2,8,11-Eicosatrienoyl Coenzyme A + H2O  (cytoplasm)
   Genes: HACD3 or HIGD2A or HACD1 or HACD4 or HACD2

29. Very-Long-Chain Enoyl Coenzyme A Reductase (HMR_2364), EC 1.3.1.93
   Trans,Cis-2,8,11-Eicosatrienoyl Coenzyme A + H+ + NADPH => 8Z,11Z-Eicosadienoyl Coenzyme A + NADP+  (cytoplasm)
   Genes: TECR or TECRL

30. HMR 2365 (HMR_2365), EC 1.14.19.-
   8Z,11Z-Eicosadienoyl Coenzyme A + H+ + NADPH + Oxygen => 5Z,8Z,11Z-Eicosatrienoyl Coenzyme A + 2 H2O + NADP+  (cytoplasm)
   Genes: FADS2 or FADS1 or FADS3

31. RE3224 (RE3224C)
   H+ + Malonyl Coenzyme A + Octadecenoyl Coenzyme A (N-C18:1 Coenzyme A) => 3-Oxo-11-Cis-Eicosenoyl Coenzyme A + CO2 + CoA  (cytoplasm)
   Genes: ELOVL4 or ELOVL6 or ELOVL5 or ELOVL2

32. RE3227 (RE3227C)
   3-Oxo-11-Cis-Eicosenoyl Coenzyme A + H+ + NADPH <=> 3(S)-Hydroxy-11-Cis-Eicosenoyl Coenzyme A + NADP+  (cytoplasm)

33. RE3228 (RE3228C)
   3(S)-Hydroxy-11-Cis-Eicosenoyl Coenzyme A <=> Trans,Cis-2,11-Eicosadienoyl Coenzyme A + H2O  (cytoplasm)

34. RE3229 (RE3229C)
   Trans,Cis-2,11-Eicosadienoyl Coenzyme A + H+ + NADPH <=> 11Z-Eicosenoyl Coenzyme A + NADP+  (cytoplasm)

35. RE3225 (RE3225C)
   11Z-Eicosenoyl Coenzyme A + H+ + Malonyl Coenzyme A => 3-Oxo-13Cis-Docosenoyl Coenzyme A + CO2 + CoA  (cytoplasm)
   Genes: ELOVL4 or ELOVL6 or ELOVL5 or ELOVL2

36. RE3230 (RE3230C)
   3-Oxo-13Cis-Docosenoyl Coenzyme A + H+ + NADPH <=> 3(S)-Hydroxy-13Cis-Docosenoyl Coenzyme A + NADP+  (cytoplasm)

37. RE3231 (RE3231C)
   3(S)-Hydroxy-13Cis-Docosenoyl Coenzyme A <=> Trans,Cis-2,13-Docosadienoyl Coenzyme A + H2O  (cytoplasm)

38. RE3232 (RE3232C)
   Trans,Cis-2,13-Docosadienoyl Coenzyme A + H+ + NADPH <=> Docosenoyl Coenzyme A + NADP+  (cytoplasm)

39. RE3226 (RE3226C)
   Docosenoyl Coenzyme A + H+ + Malonyl Coenzyme A => 3-Oxo-Cis-15-Tetracosaenoyl Coenzyme A + CO2 + CoA  (cytoplasm)
   Genes: ELOVL4 or ELOVL6 or ELOVL5 or ELOVL2

40. RE3234 (RE3234C)
   3-Oxo-Cis-15-Tetracosaenoyl Coenzyme A + H+ + NADPH <=> 3(S)-Hydroxy-Cis-15-Tetracosaenoyl Coenzyme A + NADP+  (cytoplasm)

41. RE3235 (RE3235C), EC 1.1.1.35
   3(S)-Hydroxy-Cis-15-Tetracosaenoyl Coenzyme A <=> Trans,Cis-2,15-Tetracosadienoyl Coenzyme A + H2O  (cytoplasm)

42. RE3236 (RE3236C)
   Trans,Cis-2,15-Tetracosadienoyl Coenzyme A + H+ + NADPH <=> NADP+ + Cis-15-Tetracosenoyl Coenzyme A  (cytoplasm)

43. Very-Long-Chain 3-Oxoacyl Coenzyme A Synthase (HMR_2332), EC 2.3.1.199
   H+ + Malonyl Coenzyme A + Cis-15-Tetracosenoyl Coenzyme A => 3-Oxo-Hexacosenoyl Coenzyme A + CO2 + CoA  (cytoplasm)
   Genes: ELOVL5 or ELOVL1 or ELOVL4 or ELOVL3 or ELOVL7 or ELOVL6 or ELOVL2

44. Very-Long-Chain 3-Oxoacyl Coenzyme A Reductase (HMR_2334), EC 1.1.1.330
   3-Oxo-Hexacosenoyl Coenzyme A + H+ + NADPH => 3(S)-Hydroxy-Hexacosenoyl Coenzyme A + NADP+  (cytoplasm)
   Genes: HSD17B12

45. Very-Long-Chain (3R)-3-Hydroxyacyl Coenzyme A Dehydratase (HMR_2336), EC 4.2.1.134
   3(S)-Hydroxy-Hexacosenoyl Coenzyme A => Trans,Cis-2,17-Hexacosadienoyl Coenzyme A + H2O  (cytoplasm)
   Genes: HACD3 or HIGD2A or HACD1 or HACD4 or HACD2

46. Very-Long-Chain Enoyl Coenzyme A Reductase (HMR_2338), EC 1.3.1.93
   Trans,Cis-2,17-Hexacosadienoyl Coenzyme A + H+ + NADPH => 17Z-Hexacosenoyl Coenzyme A + NADP+  (cytoplasm)
   Genes: TECR or TECRL

47. RE3237 (RE3237C), EC 1.3.99.3
   H2O + Cis-15-Tetracosenoyl Coenzyme A <=> CoA + H+ + Nervonic Acid  (cytoplasm)

48. RE3239 (RE3239C), EC 1.3.99.3
   Docosenoyl Coenzyme A + H2O <=> CoA + 13-Docosenoate + H+  (cytoplasm)

49. Long-Chain-Fatty-Acid Coenzyme A Ligase (HMR_0319), EC 6.2.1.3
   ATP + CoA + 13-Docosenoate => Docosenoyl Coenzyme A + AMP + Diphosphate  (cytoplasm)
   Genes: ACSL4 or ACSBG1 or ACSL3 or ACSBG2 or SLC27A2 or ACSL1 or ACSL6 or ACSL5

50. RE3238 (RE3238C), EC 1.3.99.3
   11Z-Eicosenoyl Coenzyme A + H2O <=> 11-Cis-Eicosenoate + CoA + H+  (cytoplasm)

51. Long-Chain-Fatty-Acid Coenzyme A Ligase (HMR_0293), EC 6.2.1.3
   11-Cis-Eicosenoate + ATP + CoA => 11Z-Eicosenoyl Coenzyme A + AMP + Diphosphate  (cytoplasm)
   Genes: ACSL4 or ACSBG1 or ACSL3 or ACSBG2 or SLC27A2 or ACSL1 or ACSL6 or ACSL5

52. RE3244 (RE3244C), EC 5.1.99.4
   Trans,Cis-2,9-Octadecadienoyl Coenzyme A + H+ + NADPH <=> NADP+ + Octadecenoyl Coenzyme A (N-C18:1 Coenzyme A)  (cytoplasm)
   Note: IT - fixed proton

53. RE3245C, EC 1.14.18.1
   H2O + Octadecenoyl Coenzyme A (N-C18:1 Coenzyme A) <=> CoA + H+ + Octadecenoate (N-C18:1)  (cytoplasm)
   Note: IT - fixed proton

54. Stearoyl Coenzyme A 9-Desaturase (HMR_2295), EC 1.14.19.1
   H+ + NADPH + Oxygen + Stearoyl Coenzyme A (N-C18:0 Coenzyme A) => 9E-Octadecenoic Acid + 2 H2O + NADP+  (cytoplasm)
   Genes: SCD or SCD5

55. Stearoyl Coenzyme A 9-Desaturase (HMR_2296), EC 1.14.19.1
   H+ + NADPH + Oxygen + Stearoyl Coenzyme A (N-C18:0 Coenzyme A) => 7Z-Octadecenoyl Coenzyme A + 2 H2O + NADP+  (cytoplasm)
   Genes: SCD or SCD5

56. Very-Long-Chain 3-Oxoacyl Coenzyme A Synthase (HMR_2347), EC 2.3.1.199
   7Z-Octadecenoyl Coenzyme A + H+ + Malonyl Coenzyme A => 3-Oxo-9-Cis-Eicosenoyl Coenzyme A + CO2 + CoA  (cytoplasm)
   Genes: ELOVL5 or ELOVL1 or ELOVL4 or ELOVL3 or ELOVL7 or ELOVL6 or ELOVL2

57. Very-Long-Chain 3-Oxoacyl Coenzyme A Reductase (HMR_2348), EC 1.1.1.330
   3-Oxo-9-Cis-Eicosenoyl Coenzyme A + H+ + NADPH => 3(S)-Hydroxy-9-Cis-Eicosenoyl Coenzyme A + NADP+  (cytoplasm)
   Genes: HSD17B12

58. Very-Long-Chain (3R)-3-Hydroxyacyl Coenzyme A Dehydratase (HMR_2349), EC 4.2.1.134
   3(S)-Hydroxy-9-Cis-Eicosenoyl Coenzyme A => Trans,Cis-2,9-Eicosadienoyl Coenzyme A + H2O  (cytoplasm)
   Genes: HACD3 or HIGD2A or HACD1 or HACD4 or HACD2

59. Very-Long-Chain Enoyl Coenzyme A Reductase (HMR_2350), EC 1.3.1.93
   Trans,Cis-2,9-Eicosadienoyl Coenzyme A + H+ + NADPH => 9Z-Eicosenoyl Coenzyme A + NADP+  (cytoplasm)
   Genes: TECR or TECRL

60. Very-Long-Chain 3-Oxoacyl Coenzyme A Synthase (HMR_2353), EC 2.3.1.199
   9Z-Eicosenoyl Coenzyme A + H+ + Malonyl Coenzyme A => 3-Oxo-11Cis-Docosenoyl Coenzyme A + CO2 + CoA  (cytoplasm)
   Genes: ELOVL5 or ELOVL1 or ELOVL4 or ELOVL3 or ELOVL7 or ELOVL6 or ELOVL2

61. Very-Long-Chain 3-Oxoacyl Coenzyme A Reductase (HMR_2354), EC 1.1.1.330
   3-Oxo-11Cis-Docosenoyl Coenzyme A + H+ + NADPH => 3(S)-Hydroxy-11Cis-Docosenoyl Coenzyme A + NADP+  (cytoplasm)
   Genes: HSD17B12

62. Very-Long-Chain (3R)-3-Hydroxyacyl Coenzyme A Dehydratase (HMR_2355), EC 4.2.1.134
   3(S)-Hydroxy-11Cis-Docosenoyl Coenzyme A => Trans,Cis-2,11-Docosadienoyl Coenzyme A + H2O  (cytoplasm)
   Genes: HACD3 or HIGD2A or HACD1 or HACD4 or HACD2

63. Very-Long-Chain Enoyl Coenzyme A Reductase (HMR_2356), EC 1.3.1.93
   Trans,Cis-2,11-Docosadienoyl Coenzyme A + H+ + NADPH => 11Z-Docosenoyl Coenzyme A + NADP+  (cytoplasm)
   Genes: TECR or TECRL

64. Palmitoyl Coenzyme A Hydrolase (RE0344C), EC 3.1.2.2
   H2O + Stearoyl Coenzyme A (N-C18:0 Coenzyme A) <=> CoA + H+ + Octadecanoate (N-C18:0)  (cytoplasm)
   Genes: ACOT6 or ACOT1 or BAAT

65. RE0565 (RE0565C), EC 2.3.1.199
   H+ + Malonyl Coenzyme A + Stearoyl Coenzyme A (N-C18:0 Coenzyme A) => 3-Oxoeicosanoyl Coenzyme A + CO2 + CoA  (cytoplasm)
   Genes: ELOVL4 or ELOVL6 or ELOVL5 or ELOVL2

66. RE0566 (RE0566C)
   3-Oxoeicosanoyl Coenzyme A + H+ + NADPH <=> 3-Hydroxyeicosanoyl Coenzyme A + NADP+  (cytoplasm)

67. RE0567 (RE0567C)
   3-Hydroxyeicosanoyl Coenzyme A <=> (2E)-Eicosenoyl Coenzyme A + H2O  (cytoplasm)

68. RE0568 (RE0568C)
   (2E)-Eicosenoyl Coenzyme A + H+ + NADPH <=> Arachidoyl Coenzyme A + NADP+  (cytoplasm)
   Genes: RPL14

69. RE0569 (RE0569C)
   Arachidoyl Coenzyme A + H+ + Malonyl Coenzyme A => 3-Oxodocosanoyl Coenzyme A + CO2 + CoA  (cytoplasm)
   Genes: ELOVL4 or ELOVL6 or ELOVL5 or ELOVL2

70. RE0570 (RE0570C), EC 1.1.1.330
   3-Oxodocosanoyl Coenzyme A + H+ + NADPH <=> 3-Hydroxydocosanoyl Coenzyme A + NADP+  (cytoplasm)

71. RE0571 (RE0571C), EC 4.2.1.134
   3-Hydroxydocosanoyl Coenzyme A <=> (2E)-Docosenoyl Coenzyme A + H2O  (cytoplasm)

72. Very-Long-Chain Enoyl Coenzyme A Reductase (HMR_2210), EC 1.3.1.93
   (2E)-Docosenoyl Coenzyme A + H+ + NADPH => Docosanoyl Coenzyme A + NADP+  (cytoplasm)
   Genes: TECR or TECRL

73. Very-Long-Chain 3-Oxoacyl Coenzyme A Synthase (HMR_2211), EC 2.3.1.199
   Docosanoyl Coenzyme A + H+ + Malonyl Coenzyme A => 3-Oxotetracosanoyl Coenzyme A + CO2 + CoA  (cytoplasm)
   Genes: ELOVL5 or ELOVL1 or ELOVL4 or ELOVL3 or ELOVL7 or ELOVL6 or ELOVL2

74. RE0574 (RE0574C), EC 1.1.1.330
   3-Oxotetracosanoyl Coenzyme A + H+ + NADPH <=> 3-Hydroxytetracosanoyl Coenzyme A + NADP+  (cytoplasm)

75. RE0575 (RE0575C)
   3-Hydroxytetracosanoyl Coenzyme A <=> (2E)-Tetracosenoyl Coenzyme A + H2O  (cytoplasm)

76. RE0576 (RE0576C)
   (2E)-Tetracosenoyl Coenzyme A + H+ + NADPH <=> NADP+ + Tetracosanoyl Coenzyme A  (cytoplasm)

77. Very-Long-Chain 3-Oxoacyl Coenzyme A Synthase (HMR_2215), EC 2.3.1.199
   H+ + Malonyl Coenzyme A + Tetracosanoyl Coenzyme A => 3-Oxohexacosyl Coenzyme A + CO2 + CoA  (cytoplasm)
   Genes: ELOVL5 or ELOVL1 or ELOVL4 or ELOVL3 or ELOVL7 or ELOVL6 or ELOVL2

78. Very-Long-Chain 3-Oxoacyl Coenzyme A Reductase (HMR_2217), EC 1.1.1.330
   3-Oxohexacosyl Coenzyme A + H+ + NADPH => 3-Hydroxyhexacosanoyl Coenzyme A + NADP+  (cytoplasm)
   Genes: HSD17B12

79. Very-Long-Chain (3R)-3-Hydroxyacyl Coenzyme A Dehydratase (HMR_2218), EC 4.2.1.134
   3-Hydroxyhexacosanoyl Coenzyme A => (2E)-Hexacosenoyl Coenzyme A + H2O  (cytoplasm)
   Genes: HACD3 or HIGD2A or HACD1 or HACD4 or HACD2

80. Very-Long-Chain Enoyl Coenzyme A Reductase (HMR_2219), EC 1.3.1.93
   (2E)-Hexacosenoyl Coenzyme A + H+ + NADPH => Hexacosanoyl Coenzyme A + NADP+  (cytoplasm)
   Genes: TECR or TECRL

81. Palmitoyl Coenzyme A Hydrolase (RE0579C), EC 3.1.2.2
   H2O + Tetracosanoyl Coenzyme A <=> CoA + H+ + Lignocerate  (cytoplasm)
   Genes: ACOT6 or ACOT1 or BAAT

82. Palmitoyl Coenzyme A Hydrolase (RE0578C), EC 3.1.2.2
   Docosanoyl Coenzyme A + H2O <=> CoA + Docosanoic Acid + H+  (cytoplasm)
   Genes: ACOT6 or ACOT1 or BAAT

83. Palmitoyl Coenzyme A Hydrolase (RE0577C), EC 3.1.2.2
   Arachidoyl Coenzyme A + H2O <=> Arachidic Acid + CoA + H+  (cytoplasm)
   Genes: ACOT6 or ACOT1 or BAAT

84. Very-Long-Chain 3-Oxoacyl Coenzyme A Synthase (HMR_2190), EC 2.3.1.199
   H+ + Malonyl Coenzyme A + Palmitoyl Coenzyme A (N-C16:0 Coenzyme A) => 3-Oxooctadecanoyl Coenzyme A + CO2 + CoA  (cytoplasm)
   Genes: ELOVL5 or ELOVL1 or ELOVL4 or ELOVL3 or ELOVL7 or ELOVL6 or ELOVL2

85. RE0581 (RE0581C), EC 1.1.1.2
   3-Oxooctadecanoyl Coenzyme A + H+ + NADPH <=> 3-Hydroxyoctadecanoyl Coenzyme A + NADP+  (cytoplasm)

86. Very-Long-Chain (3R)-3-Hydroxyacyl Coenzyme A Dehydratase (HMR_2193), EC 4.2.1.134
   3-Hydroxyoctadecanoyl Coenzyme A => H2O + (2E)-Octadecenoyl Coenzyme A  (cytoplasm)
   Genes: HACD3 or HIGD2A or HACD1 or HACD4 or HACD2

87. RE0583C, EC 2.7.4.6
   NADPH + (2E)-Octadecenoyl Coenzyme A => 3 H+ + NADP+ + Stearoyl Coenzyme A (N-C18:0 Coenzyme A)  (cytoplasm)

88. Stearoyl Coenzyme A 9-Desaturase (HMR_2286), EC 1.14.19.1
   H+ + NADPH + Oxygen + Palmitoyl Coenzyme A (N-C16:0 Coenzyme A) => 2 H2O + Palmitoleyl Coenzyme A + NADP+  (cytoplasm)
   Genes: SCD or SCD5

89. RE3241 (RE3241C), EC 2.3.1.16
   H+ + Palmitoleyl Coenzyme A + Malonyl Coenzyme A => 3-Oxo-Cis-9-Octadecenoyl Coenzyme A + CO2 + CoA  (cytoplasm)
   Genes: ELOVL4 or ELOVL6 or ELOVL5 or ELOVL2

90. RE3242 (RE3242C), EC 2.3.1.16
   3-Oxo-Cis-9-Octadecenoyl Coenzyme A + H+ + NADPH <=> 3(S)-Hydroxy-Cis-9-Octadecenoyl Coenzyme A + NADP+  (cytoplasm)

91. RE3243 (RE3243C), EC 4.2.1.17
   3(S)-Hydroxy-Cis-9-Octadecenoyl Coenzyme A <=> Trans,Cis-2,9-Octadecadienoyl Coenzyme A + H2O  (cytoplasm)

92. Stearoyl Coenzyme A 9-Desaturase (HMR_2287), EC 1.14.19.1
   H+ + NADPH + Oxygen + Palmitoyl Coenzyme A (N-C16:0 Coenzyme A) => 7Z-Hexadecenoyl Coenzyme A + 2 H2O + NADP+  (cytoplasm)
   Genes: SCD or SCD5

93. Stearoyl Coenzyme A 9-Desaturase (HMR_2281), EC 1.14.19.1
   H+ + NADPH + Oxygen + Myristoyl Coenzyme A => 9E-Tetradecenoyl Coenzyme A + 2 H2O + NADP+  (cytoplasm)
   Genes: SCD or SCD5

94. Stearoyl Coenzyme A 9-Desaturase (HMR_2282), EC 1.14.19.1
   H+ + NADPH + Oxygen + Myristoyl Coenzyme A => Cis-Myrist-7-Enoyl Coenzyme A + 2 H2O + NADP+  (cytoplasm)
   Genes: SCD or SCD5

95. Stearoyl Coenzyme A 9-Desaturase (HMR_2284), EC 1.14.19.1
   H+ + NADPH + Oxygen + Myristoyl Coenzyme A => 5Z-Tetradecenoyl Coenzyme A + 2 H2O + NADP+  (cytoplasm)
   Genes: SCD or SCD5

96. Long-Chain-Fatty-Acid Coenzyme A Ligase (HMR_0188), EC 6.2.1.3
   ATP + CoA + Dodecanoic Acid => AMP + Lauroyl Coenzyme A + Diphosphate  (cytoplasm)
   Genes: ACSL4 or ACSBG1 or ACSL3 or ACSBG2 or SLC27A2 or ACSL1 or ACSL6 or ACSL5

97. Long-Chain-Fatty-Acid Coenzyme A Ligase (HMR_0192), EC 6.2.1.3
   Tridecanoic Acid + ATP + CoA => Tridecanoyl Coenzyme A + AMP + Diphosphate  (cytoplasm)
   Genes: ACSL4 or ACSBG1 or ACSL3 or ACSBG2 or SLC27A2 or ACSL1 or ACSL6 or ACSL5

98. Long-Chain-Fatty-Acid Coenzyme A Ligase (HMR_0200), EC 6.2.1.3
   ATP + CoA + 9E-Tetradecenoic Acid (N-C14:1) => 9E-Tetradecenoyl Coenzyme A + AMP + Diphosphate  (cytoplasm)
   Genes: ACSL4 or ACSBG1 or ACSL3 or ACSBG2 or SLC27A2 or ACSL1 or ACSL6 or ACSL5

99. Long-Chain-Fatty-Acid Coenzyme A Ligase (HMR_0204), EC 6.2.1.3
   7Z-Tetradecenoic Acid + ATP + CoA => Cis-Myrist-7-Enoyl Coenzyme A + AMP + Diphosphate  (cytoplasm)
   Genes: ACSL4 or ACSBG1 or ACSL3 or ACSBG2 or SLC27A2 or ACSL1 or ACSL6 or ACSL5

100. Long-Chain-Fatty-Acid Coenzyme A Ligase (HMR_0209), EC 6.2.1.3
   5Z-Tetradecenoic Acid + ATP + CoA => 5Z-Tetradecenoyl Coenzyme A + AMP + Diphosphate  (cytoplasm)
   Genes: ACSL4 or ACSBG1 or ACSL3 or ACSBG2 or SLC27A2 or ACSL1 or ACSL6 or ACSL5

101. Long-Chain-Fatty-Acid Coenzyme A Ligase (HMR_0233), EC 6.2.1.3
   7Z-Hexadecenoic Acid + ATP + CoA => 7Z-Hexadecenoyl Coenzyme A + AMP + Diphosphate  (cytoplasm)
   Genes: ACSL4 or ACSBG1 or ACSL3 or ACSBG2 or SLC27A2 or ACSL1 or ACSL6 or ACSL5

102. Long-Chain-Fatty-Acid Coenzyme A Ligase (HMR_0241), EC 6.2.1.3
   10Z-Heptadecenoic Acid + ATP + CoA => 10Z-Heptadecenoyl Coenzyme A + AMP + Diphosphate  (cytoplasm)
   Genes: ACSL4 or ACSBG1 or ACSL3 or ACSBG2 or SLC27A2 or ACSL1 or ACSL6 or ACSL5

103. Long-Chain-Fatty-Acid Coenzyme A Ligase (HMR_0245), EC 6.2.1.3
   9Z-Heptadecenoic Acid + ATP + CoA => 9Z-Heptadecenoyl Coenzyme A + AMP + Diphosphate  (cytoplasm)
   Genes: ACSL4 or ACSBG1 or ACSL3 or ACSBG2 or SLC27A2 or ACSL1 or ACSL6 or ACSL5

104. Long-Chain-Fatty-Acid Coenzyme A Ligase (HMR_0255), EC 6.2.1.3
   13Z-Octadecenoic Acid + ATP + CoA => 13Z-Octadecenoyl Coenzyme A + AMP + Diphosphate  (cytoplasm)
   Genes: ACSL4 or ACSBG1 or ACSL3 or ACSBG2 or SLC27A2 or ACSL1 or ACSL6 or ACSL5

105. Long-Chain-Fatty-Acid Coenzyme A Ligase (HMR_0259), EC 6.2.1.3
   ATP + CoA + Vaccenic Acid => AMP + Diphosphate + 11Z-Octadecenoyl Coenzyme A  (cytoplasm)
   Genes: ACSL4 or ACSBG1 or ACSL3 or ACSBG2 or SLC27A2 or ACSL1 or ACSL6 or ACSL5

106. Long-Chain-Fatty-Acid Coenzyme A Ligase (HMR_0267), EC 6.2.1.3
   ATP + CoA + (9E)-Octadecenoic Acid => 9E-Octadecenoic Acid + AMP + Diphosphate  (cytoplasm)
   Genes: ACSL4 or ACSBG1 or ACSL3 or ACSBG2 or SLC27A2 or ACSL1 or ACSL6 or ACSL5

107. Long-Chain-Fatty-Acid Coenzyme A Ligase (HMR_0271), EC 6.2.1.3
   7Z-Octadecenoic Acid + ATP + CoA => 13Z-Octadecenoyl Coenzyme A + AMP + Diphosphate  (cytoplasm)
   Genes: ACSL4 or ACSBG1 or ACSL3 or ACSBG2 or SLC27A2 or ACSL1 or ACSL6 or ACSL5

108. Long-Chain-Fatty-Acid Coenzyme A Ligase (HMR_0279), EC 6.2.1.3
   Nonadecanoic Acid + ATP + CoA => Nonadecanoyl Coenzyme A + AMP + Diphosphate  (cytoplasm)
   Genes: ACSL4 or ACSBG1 or ACSL3 or ACSBG2 or SLC27A2 or ACSL1 or ACSL6 or ACSL5

109. Very-Long-Chain 3-Oxoacyl Coenzyme A Synthase (HMR_2263), EC 2.3.1.199
   Nonadecanoyl Coenzyme A + H+ + Malonyl Coenzyme A => 3-Oxoheneicosanoyl Coenzyme A + CO2 + CoA  (cytoplasm)
   Genes: ELOVL5 or ELOVL1 or ELOVL4 or ELOVL3 or ELOVL7 or ELOVL6 or ELOVL2

110. Very-Long-Chain 3-Oxoacyl Coenzyme A Reductase (HMR_2264), EC 1.1.1.330
   3-Oxoheneicosanoyl Coenzyme A + H+ + NADPH => 3-Hydroxyheneicosanoyl Coenzyme A + NADP+  (cytoplasm)
   Genes: HSD17B12

111. Very-Long-Chain (3R)-3-Hydroxyacyl Coenzyme A Dehydratase (HMR_2265), EC 4.2.1.134
   3-Hydroxyheneicosanoyl Coenzyme A => (2E)-Heneicosenoyl Coenzyme A + H2O  (cytoplasm)
   Genes: HACD3 or HIGD2A or HACD1 or HACD4 or HACD2